iAalg (maureencarey/paradigm): Cell Envelope Biosynthesis
Organism: an organism or community that the file does not name
25 reactions.
The model file names no subsystems; reactions are grouped by the subsystem or pathway that their identifiers have in BiGG, VMH, KEGG or MetaCyc, so a group may be only a fragment of its pathway.

1. Acyl-[acyl-carrier-protein] synthetase  (n-C18:1)
   Acyl carrier protein + ATP + Octadecenoate (n-C18:1) => AMP + Cis-octadec-11-enoyl-[acyl-carrier protein] (n-C18:1) + Diphosphate  (cytoplasm)
   MetaNetX MNXR95144

2. Acyl-[acyl-carrier-protein] synthetase  (n-C18:0), EC 6.2.1.20
   Acyl carrier protein + ATP + Octadecanoate (n-C18:0) => AMP + Octadecanoyl-ACP (n-C18:0ACP) + Diphosphate  (cytoplasm)
   MetaNetX MNXR95145

3. Acyl-[acyl-carrier-protein] synthetase  (n-C8:0), EC 6.2.1.
   Acyl carrier protein + ATP + Octanoate (n-C8:0) => AMP + Octanoyl-ACP (n-C8:0ACP) + Diphosphate  (cytoplasm)
   MetaNetX MNXR95148

4. Mannose-1-phosphate guanylyltransferase (GDP), EC 2.7.7.22
   GDP + H+ + D-Mannose 1-phosphate => GDP-D-mannose + Phosphate  (cytoplasm)
   Rhea 12908, 12905; KEGG R00883; MetaNetX MNXR101376

5. Acyl-[acyl-carrier-protein] synthetase (n-C14:0), EC 6.2.1.20
   Acyl carrier protein + ATP + Tetradecanoate (n-C14:0) => AMP + Myristoyl-ACP (n-C14:0ACP) + Diphosphate  (cytoplasm)
   MetaNetX MNXR95138

6. Acyl-[acyl-carrier-protein] synthetase  (n-C16:0), EC 6.2.1.20
   Acyl carrier protein + ATP + Hexadecanoate (n-C16:0) => AMP + Palmitoyl-ACP (n-C16:0ACP) + Diphosphate  (cytoplasm)
   MetaNetX MNXR95142

7. Acyl-[acyl-carrier-protein] synthetase  (n-C16:1)
   Acyl carrier protein + ATP + Hexadecenoate (n-C16:1) => AMP + Cis-hexadec-9-enoyl-[acyl-carrier protein] (n-C16:1) + Diphosphate  (cytoplasm)
   MetaNetX MNXR95143

8. Acyl-[acyl-carrier-protein] synthetase  (n-C12:0), EC 6.2.1.
   Acyl carrier protein + ATP + Dodecanoate (n-C12:0) => AMP + Dodecanoyl-ACP (n-C12:0ACP) + Diphosphate  (cytoplasm)
   MetaNetX MNXR95146

9. UTP-glucose-1-phosphate uridylyltransferase (irreversible), EC 2.7.7.9, 2.7.7.64
   D-Glucose 1-phosphate + H+ + UTP => Diphosphate + UDPglucose  (cytoplasm)
   Rhea 19889, 19891; KEGG R00289; MetaNetX MNXR143121

10. Phosphoglucosamine mutase, EC 5.4.2.10
   D-Glucosamine 1-phosphate => D-Glucosamine 6-phosphate  (cytoplasm)
   Rhea 23426, 23424; KEGG R02060; MetaNetX MNXR102526

11. UDP-N-acetylglucosamine diphosphorylase, EC 2.7.7.23
   N-Acetyl-D-glucosamine 1-phosphate + H+ + UTP => Diphosphate + UDP-N-acetyl-D-glucosamine  (cytoplasm)
   MetaNetX MNXR105033

12. Acyl-[acyl-carrier-protein] synthetase  (n-C14:1), EC 6.2.1.20
   Acyl carrier protein + ATP + Tetradecenoate (n-C14:1) => AMP + Diphosphate + Cis-tetradec-7-enoyl-[acyl-carrier protein] (n-C14:1)  (cytoplasm)
   MetaNetX MNXR95141

13. Acyl-[acyl-carrier-protein] synthetase  (n-C10:0), EC 6.2.1.20
   Acyl carrier protein + ATP + Decanoate (n-C10:0) => AMP + Decanoyl-ACP (n-C10:0ACP) + Diphosphate  (cytoplasm)
   MetaNetX MNXR95147

14. Glutamine-fructose-6-phosphate transaminase, EC 2.6.1.16
   D-Fructose 6-phosphate + L-Glutamine => D-Glucosamine 6-phosphate + L-Glutamate  (cytoplasm)
   MetaNetX MNXR100107

15. Fatty-acid-CoA ligase (tetradecanoate transport via vectoral Co-A coupling)
   ATP [cytoplasm] + CoA [cytoplasm] + H+ [extracellular] + Tetradecanoate (n-C14:0) [extracellular] => AMP [cytoplasm] + H+ [cytoplasm] + Diphosphate [cytoplasm] + Tetradecanoyl-CoA (n-C14:0CoA) [cytoplasm]
   MetaNetX MNXR99147

16. Fatty-acid-CoA ligase (tetradecenoate transport via vectoral Co-A coupling)
   ATP [cytoplasm] + CoA [cytoplasm] + H+ [extracellular] + Tetradecenoate (n-C14:1) [extracellular] => AMP [cytoplasm] + H+ [cytoplasm] + Diphosphate [cytoplasm] + Tetradecenoyl-CoA (n-C14:1CoA) [cytoplasm]
   MetaNetX MNXR99149

17. Fatty-acid-CoA ligase (hexadecanoate transport via vectoral Co-A coupling)
   ATP [cytoplasm] + CoA [cytoplasm] + H+ [extracellular] + Hexadecanoate (n-C16:0) [extracellular] => AMP [cytoplasm] + H+ [cytoplasm] + Palmitoyl-CoA (n-C16:0CoA) [cytoplasm] + Diphosphate [cytoplasm]
   Rhea 51716, 51718; MetaNetX MNXR99155

18. Fatty-acid-CoA ligase (octadecenoate transport via vectoral Co-A coupling)
   ATP [cytoplasm] + CoA [cytoplasm] + H+ [extracellular] + Octadecenoate (n-C18:1) [extracellular] => AMP [cytoplasm] + H+ [cytoplasm] + Octadecenoyl-CoA (n-C18:1CoA) [cytoplasm] + Diphosphate [cytoplasm]
   MetaNetX MNXR99173

19. Fatty-acid-CoA ligase (hexanoate transport via vectoral Co-A coupling)
   ATP [cytoplasm] + CoA [cytoplasm] + H+ [extracellular] + Hexanoate (n-C6:0) [extracellular] => AMP [cytoplasm] + H+ [cytoplasm] + Hexanoyl-CoA (n-C6:0CoA) [cytoplasm] + Diphosphate [cytoplasm]
   MetaNetX MNXR99204

20. Fatty-acid-CoA ligase (decanoate transport via vectoral Co-A coupling)
   ATP [cytoplasm] + CoA [cytoplasm] + Decanoate (n-C10:0) [extracellular] + H+ [extracellular] => AMP [cytoplasm] + Decanoyl-CoA (n-C10:0CoA) [cytoplasm] + H+ [cytoplasm] + Diphosphate [cytoplasm]
   MetaNetX MNXR99142

21. Fatty-acid-CoA ligase (hexadecenoate transport via vectoral Co-A coupling)
   ATP [cytoplasm] + CoA [cytoplasm] + H+ [extracellular] + Hexadecenoate (n-C16:1) [extracellular] => AMP [cytoplasm] + H+ [cytoplasm] + Hexadecenoyl-CoA (n-C16:1CoA) [cytoplasm] + Diphosphate [cytoplasm]
   MetaNetX MNXR99158

22. Fatty-acid-CoA ligase (octadecanoate transport via vectoral Co-A coupling)
   ATP [cytoplasm] + CoA [cytoplasm] + H+ [extracellular] + Octadecanoate (n-C18:0) [extracellular] => AMP [cytoplasm] + H+ [cytoplasm] + Diphosphate [cytoplasm] + Stearoyl-CoA (n-C18:0CoA) [cytoplasm]
   Rhea 51722, 51721; MetaNetX MNXR99167

23. Fatty-acid-CoA ligase (dodecanoate transport via vectoral Co-A coupling)
   ATP [cytoplasm] + CoA [cytoplasm] + Dodecanoate (n-C12:0) [extracellular] + H+ [extracellular] => AMP [cytoplasm] + Dodecanoyl-CoA (n-C12:0CoA) [cytoplasm] + H+ [cytoplasm] + Diphosphate [cytoplasm]
   MetaNetX MNXR99144

24. Fatty-acid-CoA ligase (octanoate transport via vectoral Co-A coupling)
   ATP [cytoplasm] + CoA [cytoplasm] + H+ [extracellular] + Octanoate (n-C8:0) [extracellular] => AMP [cytoplasm] + H+ [cytoplasm] + Octanoyl-CoA (n-C8:0CoA) [cytoplasm] + Diphosphate [cytoplasm]
   Rhea 51826, 51827; MetaNetX MNXR99206

25. Myo-inositol 1-phosphatase, EC 3.1.3.25
   H2O + 1D-myo-Inositol 1-phosphate => Myo-Inositol + Phosphate  (cytoplasm)
   Rhea 27673, 27671; KEGG R01185; MetaNetX MNXR101570